AGORA2 Enterococcus durans FB129 CNAB 4: genome-scale metabolic model of Enterococcus durans FB129 CNAB 4 (version 2.01)
AGORA2 reconstructs the metabolism of human-associated microbes: drafts from KBase/ModelSEED refined with the DEMETER pipeline (Heinken et al. 2023, PMID 36658342).

The model has 1064 reactions, 944 metabolites and 743 genes. Metabolites by compartment: cytosol 798, extracellular space 146.

Subsystems (reactions, genes):
- Exchange/demand reaction: 158, 113
- Transport, extracellular: 156, 180
- Glycerophospholipid metabolism: 112, 20
- Fatty acid synthesis: 101, 6
- Cell wall biosynthesis: 57, 26
- Nucleotide interconversion: 57, 31
- Glycolysis/gluconeogenesis: 29, 43
- Pentose phosphate pathway: 25, 24
- Pyrimidine synthesis: 22, 16
- Ubiquinone and other terpenoid-quinone biosynthesis: 19, 2
- Pyruvate metabolism: 18, 19
- Peptide metabolism: 18, 3
- Arginine and proline metabolism: 13, 16
- Methionine and cysteine metabolism: 12, 18
- Terpenoid backbone biosynthesis: 12, 5
- Pentose and glucuronate interconversions: 11, 12
- Aminosugar metabolism: 11, 11
- Purine synthesis: 11, 12
- Phenylalanine metabolism: 11, 14
- Folate metabolism: 11, 12
- Fructose and mannose metabolism: 11, 11
- Galactose metabolism: 10, 10
- NAD metabolism: 10, 8
- CoA synthesis: 9, 10
- Starch and sucrose metabolism: 9, 10
- Glycine, serine, alanine, and threonine metabolism: 8, 8
- Lysine metabolism: 7, 6
- Purine catabolism: 7, 6
- Valine, leucine, and isoleucine metabolism: 7, 4
- Pyrimidine catabolism: 7, 6
- Citric acid cycle: 7, 6
- Vitamin B12 metabolism: 6, 0
- Alanine and aspartate metabolism: 6, 8
- Reactions with no subsystem: 6, 6
- Tyrosine metabolism: 5, 9
- Glutamate metabolism: 5, 5
- Squalene and cholesterol synthesis: 5, 5
- Thiamine metabolism: 5, 6
- Propanoate metabolism: 4, 4
- Nucleotide salvage pathway: 4, 4
- Glutathione metabolism: 4, 5
- Drug metabolism: 4, 2
- Cholesterol metabolism: 4, 4
- Vitamin B6 metabolism: 4, 5
- Vitamin B2 metabolism: 4, 6
- Bile acid metabolism: 4, 3
- Glyoxylate and dicarboxylate metabolism: 3, 2
- Inositol phosphate metabolism: 3, 1
- ROS detoxification: 3, 3
- Benzoate degradation: 2, 2
- Butanoate metabolism: 2, 1
- Fatty acid oxidation: 2, 4
- Nucleotide sugar metabolism: 2, 3
- Urea cycle: 2, 1
- Others: 2, 5
- Methane metabolism: 1, 1
- Phosphonate and phosphinate metabolism: 1, 1
- Plant polysaccharide degradation: 1, 2
- Ascorbate and aldarate metabolism: 1, 1
- Biotin metabolism: 1, 3
- Heme synthesis: 1, 1
- Heparan sulfate degradation: 1, 2
- tRNA Charging: 1, 1
- Miscellaneous: 1, 0
- Selenoamino acid metabolism: 1, 1
- Biosynthesis of siderophore group nonribosomal peptides: 1, 2
- Aminophosphonate metabolism: 1, 1
- Oxidative phosphorylation: 1, 1
- Lipoate metabolism: 1, 1
- Lipopolysaccharide biosynthesis: 1, 1
- Sulfur metabolism: 1, 2
- Unassigned: 1, 3